One subsystem of Diaphorobacter-nitroreducens (paromita98/RECONSTRUCTION-OF-GENOME-SCALE-METABOLIC-MODEL), a genome-scale metabolic model of Diaphorobacter nitroreducens: 54 reactions and 5 genes.

1. Butanoate:CoA ligase (AMP-forming), EC 6.2.1.3
   ATP + CoA + Butyrate => PPi + H+ + AMP + Butyryl-CoA  (cytosol)
   Genes: NZ_CP016278_1_2692444_2694141 or NZ_CP016278_1_3506630_3508318

2. 4-Coumarate:CoA ligase (AMP-forming), EC 6.2.1.12
   ATP + CoA + 4-Coumarate => PPi + H+ + AMP + 4-Coumaroyl-CoA  (cytosol)

3. Caffeate:CoA ligase (AMP-forming), EC 6.2.1.12
   ATP + CoA + Caffeate => PPi + H+ + AMP + Caffeoyl-CoA  (cytosol)

4. Ferulate:CoA ligase (AMP-forming), EC 6.2.1.34
   ATP + CoA + Ferulate => PPi + H+ + AMP + Feruloyl-CoA  (cytosol)
   Genes: NZ_CP016278_1_2143657_2142227 or NZ_CP016278_1_2519788_2518409 or NZ_CP016278_1_3089015_3087606

5. Feruloyl-CoA:tyramine N-(hydroxycinnamoyl)transferase, EC 2.3.1.110
   Tyramine + Feruloyl-CoA => H+ + CoA + N-Feruloyltyramine  (cytosol)

6. Sinapate:CoA ligase (AMP-forming), EC 6.2.1.12
   ATP + CoA + Sinapate => PPi + H+ + AMP + Sinapoyl-CoA  (cytosol)

7. trans-Cinnamate:CoA ligase (AMP-forming), EC 6.2.1.12
   ATP + CoA + (E)-Cinnamate => PPi + H+ + AMP + Cinnamoyl-CoA  (cytosol)

8. 4-coumarate:CoA ligase (AMP-forming), EC 6.2.1.12
   ATP + CoA + 5-Hydroxyferulate => PPi + AMP + 5-Hydroxyferuloyl-CoA  (cytosol)

9. FACOAL140(ISO), EC 6.2.1.3
   ATP + CoA + fa1 => PPi + AMP + fa1coa  (cytosol)
   Genes: NZ_CP016278_1_2692444_2694141 or NZ_CP016278_1_3506630_3508318

10. FACOAL150(anteiso), EC 6.2.1.3
   ATP + CoA + fa4 => PPi + AMP + fa4coa  (cytosol)
   Genes: NZ_CP016278_1_2692444_2694141 or NZ_CP016278_1_3506630_3508318

11. FACOAL150(ISO), EC 6.2.1.3
   ATP + CoA + fa3 => PPi + AMP + fa3coa  (cytosol)
   Genes: NZ_CP016278_1_2692444_2694141 or NZ_CP016278_1_3506630_3508318

12. FACOAL160(ISO), EC 6.2.1.3
   ATP + CoA + fa6 => PPi + AMP + fa6coa  (cytosol)
   Genes: NZ_CP016278_1_2692444_2694141 or NZ_CP016278_1_3506630_3508318

13. FACOAL170(anteiso), EC 6.2.1.3
   ATP + CoA + fa12 => PPi + AMP + fa12coa  (cytosol)
   Genes: NZ_CP016278_1_2692444_2694141 or NZ_CP016278_1_3506630_3508318

14. FACOAL170(ISO), EC 6.2.1.3
   ATP + CoA + fa11 => PPi + AMP + fa11coa  (cytosol)
   Genes: NZ_CP016278_1_2692444_2694141 or NZ_CP016278_1_3506630_3508318

15. fatty-acid-CoA ligase (decanoate transport via vectoral Co-A coupling), EC 6.2.1.3
   ATP [cytosol] + CoA [cytosol] + H+ [extracellular space] + Decanoate [extracellular space] => PPi [cytosol] + 2 H+ [cytosol] + AMP [cytosol] + Decanoyl-CoA [cytosol]
   Genes: NZ_CP016278_1_2692444_2694141 or NZ_CP016278_1_3506630_3508318

16. decanoyl-CoA hydrolase, EC 3.1.2.2
   H2O + Decanoyl-CoA => H+ + CoA + Decanoate  (cytosol)

17. fatty-acid--CoA ligase (decanoate), peroxisomal, EC 6.2.1.3
   ATP + CoA + Decanoate => PPi + H+ + AMP + Decanoyl-CoA  (cytosol)
   Genes: NZ_CP016278_1_2692444_2694141 or NZ_CP016278_1_3506630_3508318

18. fatty-acid-CoA ligase (dodecanoate transport via vectoral Co-A coupling), EC 6.2.1.3
   ATP [cytosol] + CoA [cytosol] + H+ [extracellular space] + ddca [extracellular space] => PPi [cytosol] + 2 H+ [cytosol] + AMP [cytosol] + Lauroyl-CoA [cytosol]
   Genes: NZ_CP016278_1_2692444_2694141 or NZ_CP016278_1_3506630_3508318

19. lauroyl-CoA hydrolase, EC 3.1.2.2
   H2O + Lauroyl-CoA => H+ + CoA + ddca  (cytosol)

20. acyl-coenzyme A ligase, EC 6.2.1.3
   ATP + CoA + ddca => PPi + H+ + AMP + Lauroyl-CoA  (cytosol)
   Genes: NZ_CP016278_1_2692444_2694141 or NZ_CP016278_1_3506630_3508318

21. fatty-acid-CoA ligase (tetradecanoate transport via vectoral Co-A coupling), EC 6.2.1.3
   ATP [cytosol] + CoA [cytosol] + H+ [extracellular space] + Myristic acid [extracellular space] => PPi [cytosol] + 2 H+ [cytosol] + AMP [cytosol] + Myristoyl-CoA [cytosol]
   Genes: NZ_CP016278_1_2692444_2694141 or NZ_CP016278_1_3506630_3508318

22. myristoyl-CoA hydrolase, EC 3.1.2.2
   H2O + Myristoyl-CoA => H+ + CoA + Myristic acid  (cytosol)

23. acyl-coenzyme A ligase, EC 6.2.1.3
   ATP + CoA + Myristic acid => PPi + H+ + AMP + Myristoyl-CoA  (cytosol)
   Genes: NZ_CP016278_1_2692444_2694141 or NZ_CP016278_1_3506630_3508318

24. fatty-acid-CoA ligase (tetradecenoate transport via vectoral Co-A coupling), EC 6.2.1.3
   ATP [cytosol] + CoA [cytosol] + H+ [extracellular space] + tetradecenoate [extracellular space] => PPi [cytosol] + H+ [cytosol] + AMP [cytosol] + Tetradecenoyl-CoA [cytosol]
   Genes: NZ_CP016278_1_2692444_2694141 or NZ_CP016278_1_3506630_3508318

25. fatty-acid-CoA ligase (hexadecanoate transport via vectoral Co-A coupling), EC 6.2.1.3
   ATP [cytosol] + CoA [cytosol] + H+ [extracellular space] + Palmitate [extracellular space] => PPi [cytosol] + 2 H+ [cytosol] + AMP [cytosol] + Palmitoyl-CoA [cytosol]
   Genes: NZ_CP016278_1_2692444_2694141 or NZ_CP016278_1_3506630_3508318

26. Palmitoyl-CoA hydrolase, EC 3.1.2.2
   H2O + Palmitoyl-CoA => H+ + CoA + Palmitate  (cytosol)

27. Palmitate:CoA ligase (AMP-forming), EC 6.2.1.3
   ATP + CoA + Palmitate => PPi + H+ + AMP + Palmitoyl-CoA  (cytosol)
   Genes: NZ_CP016278_1_2692444_2694141 or NZ_CP016278_1_3506630_3508318

28. fatty-acid-CoA ligase (hexadecenoate transport via vectoral Co-A coupling), EC 6.2.1.3
   ATP [cytosol] + CoA [cytosol] + H+ [extracellular space] + hexadecenoate [extracellular space] => PPi [cytosol] + H+ [cytosol] + AMP [cytosol] + Hexadecenoyl-CoA [cytosol]
   Genes: NZ_CP016278_1_2692444_2694141 or NZ_CP016278_1_3506630_3508318

29. fatty-acid-CoA ligase (octadecanoate transport via vectoral Co-A coupling), EC 6.2.1.3
   ATP [cytosol] + CoA [cytosol] + H+ [extracellular space] + ocdca [extracellular space] => PPi [cytosol] + 2 H+ [cytosol] + AMP [cytosol] + strcoa [cytosol]
   Genes: NZ_CP016278_1_2692444_2694141 or NZ_CP016278_1_3506630_3508318

30. Stearoyl-CoA hydrolase, EC 3.1.2.2
   H2O + strcoa => H+ + CoA + ocdca  (cytosol)

31. acyl-coenzyme A ligase, EC 6.2.1.3
   ATP + CoA + ocdca => PPi + H+ + AMP + strcoa  (cytosol)
   Genes: NZ_CP016278_1_2692444_2694141 or NZ_CP016278_1_3506630_3508318

32. fatty-acid-CoA ligase (octadecenoate transport via vectoral Co-A coupling), EC 6.2.1.3
   ATP [cytosol] + CoA [cytosol] + H+ [extracellular space] + octadecenoate [extracellular space] => PPi [cytosol] + H+ [cytosol] + AMP [cytosol] + Octadecenoyl-CoA [cytosol]
   Genes: NZ_CP016278_1_2692444_2694141 or NZ_CP016278_1_3506630_3508318

33. fatty-acid-CoA ligase (hexanoate transport via vectoral Co-A coupling), EC 6.2.1.3
   ATP [cytosol] + CoA [cytosol] + H+ [extracellular space] + Hexanoate [extracellular space] => PPi [cytosol] + 2 H+ [cytosol] + AMP [cytosol] + Hexanoyl-CoA [cytosol]
   Genes: NZ_CP016278_1_2692444_2694141 or NZ_CP016278_1_3506630_3508318

34. fatty-acid-CoA ligase (octanoate transport via vectoral Co-A coupling), EC 6.2.1.3
   ATP [cytosol] + CoA [cytosol] + H+ [extracellular space] + octanoate [extracellular space] => PPi [cytosol] + 2 H+ [cytosol] + AMP [cytosol] + Octanoyl-CoA [cytosol]
   Genes: NZ_CP016278_1_2692444_2694141 or NZ_CP016278_1_3506630_3508318

35. octanoyl-CoA ligase, EC 6.2.1.3
   ATP + CoA + octanoate => PPi + H+ + AMP + Octanoyl-CoA  (cytosol)
   Genes: NZ_CP016278_1_2692444_2694141 or NZ_CP016278_1_3506630_3508318

36. fatty-acid--CoA ligase (octadecynoate), EC 6.2.1.3
   ATP + CoA + octadecynoate => PPi + AMP + Octadecynoyl-CoA  (cytosol)
   Genes: NZ_CP016278_1_2692444_2694141 or NZ_CP016278_1_3506630_3508318

37. fatty-acid--CoA ligase (Iso-C16:1), EC 6.2.1.3
   ATP + CoA + Fatty acid (Iso-C16:1) <=> PPi + H+ + AMP + Iso-C16:1 CoA  (cytosol)
   Genes: NZ_CP016278_1_2692444_2694141 or NZ_CP016278_1_3506630_3508318

38. fatty-acid--CoA ligase (anteiso-C17:1), EC 6.2.1.3
   ATP + CoA + Fatty acid (Anteiso-C17:1) <=> PPi + H+ + AMP + Anteiso-C17:1 CoA  (cytosol)
   Genes: NZ_CP016278_1_2692444_2694141 or NZ_CP016278_1_3506630_3508318

39. fatty-acid--CoA ligase (Iso-C17:1), EC 6.2.1.3
   ATP + CoA + Fatty acid (Iso-C17:1) <=> PPi + H+ + AMP + Iso-C17:1 CoA  (cytosol)
   Genes: NZ_CP016278_1_2692444_2694141 or NZ_CP016278_1_3506630_3508318

40. fatty-acid--CoA ligase (Iso-C14:0), EC 6.2.1.3
   ATP + CoA + fa1 => PPi + AMP + Iso-C14:0 CoA  (cytosol)
   Genes: NZ_CP016278_1_2692444_2694141 or NZ_CP016278_1_3506630_3508318

41. fatty-acid--CoA ligase (anteiso-C15:0), EC 6.2.1.3
   ATP + CoA + fa4 => PPi + AMP + Anteiso-C15:0 CoA  (cytosol)
   Genes: NZ_CP016278_1_2692444_2694141 or NZ_CP016278_1_3506630_3508318

42. fatty-acid--CoA ligase (Iso-C15:0), EC 6.2.1.3
   ATP + CoA + fa3 => PPi + AMP + Iso-C15:0 CoA  (cytosol)
   Genes: NZ_CP016278_1_2692444_2694141 or NZ_CP016278_1_3506630_3508318

43. fatty-acid--CoA ligase (Iso-C16:0), EC 6.2.1.3
   ATP + CoA + fa6 => PPi + AMP + Iso-C16:0 CoA  (cytosol)
   Genes: NZ_CP016278_1_2692444_2694141 or NZ_CP016278_1_3506630_3508318

44. fatty-acid--CoA ligase (Iso-C17:0), EC 6.2.1.3
   ATP + CoA + fa11 => PPi + AMP + Iso-C17:0 CoA  (cytosol)
   Genes: NZ_CP016278_1_2692444_2694141 or NZ_CP016278_1_3506630_3508318

45. Icosanoyl-CoA hydrolase, EC 3.1.2.2
   H2O + Icosanoyl-CoA => 2 H+ + CoA + Arachidic acid  (cytosol)

46. Oleoyl-CoA hydrolase, EC 3.1.2.2
   H2O + Oleoyl-CoA => H+ + CoA + Oleate  (cytosol)

47. acyl coa transferase (c18:1(c9)), EC 6.2.1.3
   ATP + CoA + Oleate => PPi + H+ + AMP + cis-octadec-9-enoyl-coa  (cytosol)
   Genes: NZ_CP016278_1_2692444_2694141 or NZ_CP016278_1_3506630_3508318

48. Linoleoyl-CoA hydrolase, EC 3.1.2.2
   H2O + Linoleoyl-CoA => 2 H+ + CoA + Linoleate  (cytosol)

49. rxn11713, EC 3.1.2.2
   H2O + alpha-Linolenoyl-CoA => 2 H+ + CoA + Linolenate  (cytosol)

50. rxn11714, EC 3.1.2.2
   H2O + (5Z,8Z,11Z,14Z,17Z)-Icosapentaenoyl-CoA => 2 H+ + CoA + Eicosapentaenoic acid  (cytosol)

51. rxn11715, EC 3.1.2.2
   H2O + (4Z,7Z,10Z,13Z,16Z,19Z)-Docosahexaenoyl-CoA => 2 H+ + CoA + Docosahexaenoic acid  (cytosol)

52. rxn11716, EC 3.1.2.2
   H2O + gamma-Linolenoyl-CoA => 2 H+ + CoA + Gamolenic acid  (cytosol)

53. rxn11717, EC 3.1.2.2
   H2O + 8,11,14-Icosatrienoyl-CoA => 2 H+ + CoA + 8,11,14-Icosatrienoate  (cytosol)

54. rxn11718, EC 3.1.2.2
   H2O + Arachidonyl-CoA => 2 H+ + CoA + Arachidonate  (cytosol)

Subsystem: suberin monomers biosynthesis